Amino sugar and nucleotide sugar metabolism in Homo sapiens
Subsystem of blankName (saracardoso/Metabolic_Models), a genome-scale metabolic model of Homo sapiens. It holds 32 reactions and 31 genes.

1. MAR03986
   2 chitin-component + H2O => chitobiose  (extracellular)
   Genes: CHIT1 or CHIA
   Evidence: PMID 17267599 Closed in the default model.

2. MAR03988, EC 3.2.1.52
   chitobiose + H2O => 2 N-acetylglucosamine  (lysosome)
   Genes: HEXB or HEXD or HEXA
   Evidence: PMID 10481922, 2423070, 6219664, 758959

3. MAR04124, EC 4.1.1.35
   H+ + UDP-glucuronate => CO2 + UDP-xylose  (endoplasmic reticulum)
   Genes: UXS1
   Evidence: PMID 11877387

4. MAR04494, EC 2.7.1.1
   ATP + glucosamine => ADP + glucosamine-6-phosphate + H+  (cytosol)
   Genes: GCK or HKDC1 or HK1 or HK2 or HK3
   Evidence: PMID 16906315, 7061426, 7150652, 8717435 Closed in the default model.

5. MAR04299, EC 3.5.99.6
   glucosamine-6-phosphate + H2O => fructose-6-phosphate + H+ + NH3  (cytosol)
   Genes: GNPDA1 or GNPDA2
   Evidence: PMID 10481053, 12965206, 14484386, 7577655

6. MAR04300, EC 2.6.1.16
   fructose-6-phosphate + glutamine => glucosamine-6-phosphate + glutamate  (cytosol)
   Genes: GFPT2 or GFPT1
   Evidence: PMID 10806197, 1247594 Closed in the default model.

7. MAR04628, EC 2.3.1.4
   acetyl-CoA + glucosamine-6-phosphate => CoA + H+ + N-acetylglucosamine-6-phosphate  (cytosol)
   Genes: GNPNAT1
   Evidence: PMID 10777580, 13428743, 2390284

8. MAR04629, EC 3.5.1.25
   H2O + N-acetylglucosamine-6-phosphate => acetate + glucosamine-6-phosphate  (cytosol)
   Genes: AMDHD2 or CEMP1

9. MAR04631, EC 5.4.2.3
   N-acetylglucosamine-6-phosphate => N-acetylglucosamine-1-phosphate  (cytosol)
   Genes: PGM3
   Evidence: PMID 11004509, 1149741

10. MAR04158, EC 2.7.7.23
   H+ + N-acetylglucosamine-1-phosphate + UTP => PPi + UDP-N-acetylglucosamine  (cytosol)
   Genes: UAP1 or UAP1L1
   Evidence: PMID 6303311

11. MAR04159, EC 5.1.3.7
   UDP-N-acetyl-D-galactosamine <=> UDP-N-acetylglucosamine  (cytosol)
   Genes: GALE
   Evidence: PMID 11841944, 2820646, 656081

12. MAR04526, EC 5.1.3.14
   H2O + UDP-N-acetylglucosamine => H+ + N-acetyl-D-mannosamine + UDP  (cytosol)
   Genes: GNE
   Evidence: PMID 10431835, 15748884, 3740419, 4337336, 5063602, 5417402, 9305887, 9305888 Closed in the default model.

13. MAR04527, EC 5.1.3.8
   N-acetyl-D-mannosamine <=> N-acetylglucosamine  (cytosol)
   Genes: RENBP
   Evidence: PMID 10502668, 11098137, 3977862, 3995085, 6303311, 9990133

14. MAR04524, EC 2.7.1.59
   ATP + N-acetylglucosamine => ADP + H+ + N-acetylglucosamine-6-phosphate  (cytosol)
   Genes: NAGK
   Evidence: PMID 10824116, 9523722

15. MAR04528, EC 2.7.1.60
   ATP + N-acetyl-D-mannosamine => ADP + H+ + N-acetylmannosamine-6-phosphate  (cytosol)
   Genes: GNE
   Evidence: PMID 10431835, 6303311

16. MAR04529, EC 2.5.1.56, 2.5.1.57
   H2O + N-acetylmannosamine-6-phosphate + PEP => N-acetylneuraminate-9-phosphate + Pi  (cytosol)
   Genes: NANS
   Evidence: PMID 10749855, 11886839, 3977862, 6093772

17. MAR04530, EC 3.1.3.29
   H2O + N-acetylneuraminate-9-phosphate => N-acetylneuraminate + Pi  (cytosol)
   Genes: NANP
   Evidence: PMID 16237198, 6093772, 6651781

18. MAR04531, EC 1.14.18.2
   H+ + N-acetylneuraminate + NADH + O2 => H2O + NAD+ + neungc  (cytosol)
   Evidence: PMID 11522391, 12192086

19. MAR04532, EC 2.7.7.43
   CMP-neuNGc + PPi <=> CTP + neungc  (cytosol)
   Genes: CMAS
   Evidence: PMID 1577759, 422125, 4288894, 4803836, 9689047

20. MAR08377, EC 2.7.7.43
   CTP + N-acetylneuraminate => CMP-N-acetylneuraminate + PPi  (cytosol)
   Genes: CMAS

21. MAR08373
   N-acetyl-D-mannosamine + pyruvate <=> N-acetylneuraminate  (cytosol)
   Genes: NPL

22. MAR04525, EC 5.1.3.14
   H2O + UDP-N-acetylglucosamine => H+ + N-acetyl-D-mannosamine + UDP  (endoplasmic reticulum)
   Genes: GNE
   Evidence: PMID 10431835, 15748884, 3740419, 4337336, 5063602, 5417402, 9305887, 9305888 Closed in the default model.

23. MAR04533, EC 1.14.18.2
   CMP-neuNGc + H2O + NAD+ => CMP-N-acetylneuraminate + H+ + NADH + O2  (cytosol)
   Evidence: PMID 11211935, 2249689, 8112313 Closed in the default model.

24. MAR04534, EC 1.14.18.2
   CMP-neuNGc + H2O + NADP+ => CMP-N-acetylneuraminate + H+ + NADPH + O2  (cytosol)
   Evidence: PMID 10052592, 1964451, 2249689

25. MAR04536, EC 2.7.7.43
   CMP-N-acetylneuraminate + PPi <=> CTP + N-acetylneuraminate  (nucleus)
   Genes: CMAS
   Evidence: PMID 6084482, 9689047

26. MAR08366
   ATP + N-acetylgalactosamine => ADP + H+ + N-acetylgalactosamine-1-phosphate  (cytosol) Closed in the default model.

27. MAR08368
   H+ + N-acetylgalactosamine-1-phosphate + UTP => PPi + UDP-N-acetyl-D-galactosamine  (cytosol) Closed in the default model.

28. MAR08367
   ITP + N-acetylgalactosamine => H+ + IDP + N-acetylgalactosamine-1-phosphate  (cytosol) Closed in the default model.

29. MAR08371
   H2O + mannose-6-phosphate + PEP => 3-deoxy-D-glycero-D-galacto-2-nonulosonic acid-9-phosphate + Pi  (cytosol)
   Genes: NANS

30. MAR08372
   3-deoxy-D-glycero-D-galacto-2-nonulosonic acid-9-phosphate + H2O => 3-deoxy-D-glycero-D-galacto-2-nonulosonic acid + Pi  (cytosol)

31. MAR08375, EC 3.2.1.14
   chitin-component + H2O => N-acetylglucosamine  (cytosol)
   Genes: MANSC1 or CHI3L1 or CHIT1 or CHIA Closed in the default model.

32. MAR08376, EC 3.2.1.14
   chitin-component + H2O => N-acetylglucosamine  (extracellular)
   Genes: CHIA Closed in the default model.

Genes: CHIT1, CHIA, HEXB, HEXD, HEXA, UXS1, UAP1, UAP1L1, GALE, GNPDA1, GNPDA2, GFPT2, GFPT1, GCK, HKDC1, HK1, HK2, HK3, NAGK, GNE, RENBP, NANS, NANP, CMAS, GNPNAT1, AMDHD2, CEMP1, PGM3, NPL, MANSC1, CHI3L1